A KEGG organism pathway
Organism: Paenibacillus sp. FSL R7-0273 (Prokaryotes > Bacteria > Bacilli > Paenibacillus)
Derived from the reference map by orthology, which does not show that the pathway is active here.

[Genes]
- R70723_25455: hypothetical protein [K03072]
- R70723_10335: SecD/SecF family protein-export membrane protein [K12257]
- R70723_25450: hypothetical protein [K03074]
- R70723_29710: preprotein translocase subunit SecE [K03073]
- R70723_00910: preprotein translocase subunit SecG [K03075]
- R70723_29520: preprotein translocase subunit SecY [K03076]
- R70723_25485: preprotein translocase subunit YajC [K03210]
- R70723_23085: OxaA-like protein precursor [K03217]
- R70723_32535: membrane protein [K03217]
- R70723_14575: preprotein translocase subunit SecA [K03070; EC 7.4.2.8]
- secA (R70723_30265): preprotein translocase subunit SecA [K03070; EC 7.4.2.8]
- R70723_14830: cell division protein FtsY [K03110]
- R70723_19800: signal recognition particle [K03106; EC 3.6.5.4]
- R70723_04900: translocase [K03116]
- R70723_04905: preprotein translocase subunit TatC [K03118]

Name of this pathway: Bacterial secretion system - Paenibacillus sp. FSL R7-0273
KEGG pathway paea03070
Class: Environmental Information Processing > Membrane transport
